Amino sugar and nucleotide sugar metabolism in an organism or community that the file does not name
Subsystem of KEGGMatrix (TheMEMOLab/SalmonMicrobialGenomeAtlas_SMGA), a genome-scale metabolic model of an organism or community that the file does not name. It holds 73 reactions.
The model file names no subsystems; reactions are grouped by the subsystem or pathway that their identifiers have in BiGG, VMH, KEGG or MetaCyc, so a group may be only a fragment of its pathway.

reaction | equation | compartment | EC | gene rule | PMID
R00022: Hexosaminidase | H2O + Chitobiose ⇌ 2 N-Acetyl-D-glucosamine | cytosol | - | - | -
R01200: N-Acetyl-D-glucosamine amidohydrolase | H2O + N-Acetyl-D-glucosamine ⇌ ac + gam | cytosol | - | - | -
R02059: N-Acetyl-D-glucosamine-6-phosphate amidohydrolase | H2O + N-Acetyl-D-glucosamine 6-phosphate ⇌ ac + D-Glucosamine 6-phosphate | cytosol | - | - | -
R02333: chitin deacetylase | 2 H2O + chtn ⇌ 2 ac + Chitosan | cytosol | - | - | -
R06241: chitin deacetylase | 2 H2O + Chitin ⇌ 2 ac + Chitosan | cytosol | - | - | -
R00765: D-Glucosamine-6-phosphate ketol-isomerase(deaminating) | H2O + D-Glucosamine 6-phosphate ⇌ NH3 + f6p | cytosol | - | - | -
R01961: ATP:D-glucosamine phosphotransferase | ATP C10H12N5O13P3 + gam ⇌ ADP C10H12N5O10P2 + D-Glucosamine 6-phosphate | cytosol | - | - | -
R02058: Acetyl-CoA:D-glucosamine-6-phosphate N-acetyltransferase | Acetyl-CoA + D-Glucosamine 6-phosphate ⇌ CoA + N-Acetyl-D-glucosamine 6-phosphate | cytosol | - | - | -
R02087: N-Acetyl-D-glucosamine 6-phosphate 2-epimerase | N-Acetyl-D-glucosamine 6-phosphate ⇌ N-Acetyl-D-mannosamine 6-phosphate | cytosol | - | - | -
R02705: ATP:N-acyl-D-mannosamine 6-phosphotransferase | ATP C10H12N5O13P3 + N-Acetyl-D-mannosamine ⇌ ADP C10H12N5O10P2 + N-Acetyl-D-mannosamine 6-phosphate | cytosol | - | - | -
R04435: N-Acetylneuraminate 9-phosphate pyruvate-lyase | Phosphate + N-Acetylneuraminate 9-phosphate ⇌ H2O + pep + N-Acetyl-D-mannosamine 6-phosphate | cytosol | - | - | -
R00660: Phosphoenolpyruvate:UDP-N-acetyl-D-glucosamine | pep + UDP-N-acetyl-D-glucosamine ⇌ Phosphate + UDP-N-acetyl-3-O-(1-carboxyvinyl)-D-glucosamine | cytosol | - | - | -
R03191: UDP-N-acetylmuramate:NADP+ oxidoreductase | NAD+ + uamr ⇌ H+ + NADH + UDP-N-acetyl-3-O-(1-carboxyvinyl)-D-glucosamine | cytosol | - | - | -
R03192: UDP-N-acetylmuramate:NADP+ oxidoreductase | NADP+ + uamr ⇌ H+ + NADPH + UDP-N-acetyl-3-O-(1-carboxyvinyl)-D-glucosamine | cytosol | - | - | -
R01804: N-Acetylneuraminate pyruvate-lyase (pyruvate-phosphorylating) | Phosphate + N-Acetylneuraminate ⇌ H2O + pep + N-Acetyl-D-mannosamine | cytosol | - | - | -
R00414: UDP-N-acetyl-D-glucosamine 2-epimerase | H2O + UDP-N-acetyl-D-glucosamine ⇌ UDP C9H11N2O12P2 + N-Acetyl-D-mannosamine | cytosol | - | - | -
R02707: rxn01953 | UDP C9H11N2O12P2 + N-Acetyl-D-mannosamine ⇌ H2O + UDP-N-acetyl-D-mannosamine | cytosol | - | - | -
R00420: UDP-N-acetyl-D-glucosamine 2-epimerase | UDP-N-acetyl-D-glucosamine ⇌ UDP-N-acetyl-D-mannosamine | cytosol | - | - | -
R03317: UDP-N-acetyl-D-mannosamine:NAD+ 1-oxidoreductase | H2O + 2 NAD+ + UDP-N-acetyl-D-mannosamine ⇌ 2 H+ + 2 NADH + UDP-N-acetyl-D-mannosaminouronate | cytosol | - | - | -
R02335: UDP-N-acetyl-D-glucosamine:chitin | UDP-N-acetyl-D-glucosamine ⇌ UDP C9H11N2O12P2 | cytosol | - | - | -
R03078: rxn06307 | UDP-L-arabinose ⇌ UDP C9H11N2O12P2 | cytosol | - | - | -
R07661: rxn07476 | (2Z,6Z,10Z,14Z,18Z,22Z,26Z,30Z,34E,38E)-3,7,11,15,19,23,27,31,35,39,43-undecamethyltetratetraconta-2,6,10,14,18,22,26,30,34,38,42-undecaen-1-yl phosphate + Uridine 5''-diphospho-{beta}-4-deoxy-4-formamido-L-arabinose ⇌ UDP C9H11N2O12P2 + Undecaprenyl phosphate alpha-L-Ara4FN | cytosol | - | - | -
R05199: Protein-N(pai)-phosphohistidine:sugar N(pai)-phosphotransferase | N-Acetyl-D-glucosamine + Protein N-pros-phosphohistidine ⇌ Protein histidine + N-Acetyl-D-glucosamine 6-phosphate | cytosol | - | - | -
R02631: Protein-N(pai)-phosphohistidine:sugar N(pai)-phosphotransferase | Protein N-pros-phosphohistidine + gam ⇌ D-Glucosamine 6-phosphate + Protein histidine | cytosol | - | - | -
R08559: Protein-N(pai)-phosphohistidine:sugar N(pai)-phosphotransferase | Protein N-pros-phosphohistidine + N-Acetylmuramate ⇌ Protein histidine + N-acetylmuramate 6-phosphate | cytosol | - | - | -
R08860 | Protein N-pros-phosphohistidine + fuc-L ⇌ Protein histidine + L-Fucose 1-phosphate | cytosol | - | - | -
R08555: N-acetylmuramate 6-phosphate hydrolase | H2O + N-acetylmuramate 6-phosphate ⇌ lac-D + N-Acetyl-D-glucosamine 6-phosphate | cytosol | - | - | -
R08193: N-Acetyl-D-glucosamine 1-phosphate 1,6-phosphomutase | N-Acetyl-D-glucosamine 6-phosphate ⇌ 2-acetamido-2-deoxy-1-O-phosphonato-alpha-D-glucopyranose | cytosol | - | - | -
R00416: UTP:N-acetyl-alpha-D-glucosamine-1-phosphate uridylyltransferase | UTP C9H11N2O15P3 + 2-acetamido-2-deoxy-1-O-phosphonato-alpha-D-glucopyranose ⇌ Diphosphate + UDP-N-acetyl-D-glucosamine | cytosol | - | - | -
R00418: UDP-N-acetyl-D-glucosamine 4-epimerase | UDP-N-acetyl-D-glucosamine ⇌ UDP-N-acetyl-D-galactosamine | cytosol | - | - | -
R06894: rxn04703 | H2O + 2 NAD+ + UDP-N-acetyl-D-galactosamine ⇌ 2 H+ + 2 NADH + UDP-N-acetyl-D-galactosaminuronic acid | cytosol | - | - | -
R08706: UDP-N-acetyl-D-glucosaminuronate 4-epimerase | UDP-N-acetyl-D-glucosaminouronate ⇌ UDP-N-acetyl-D-galactosaminuronic acid | cytosol | - | - | -
R00421: UDP-N-acetyl-D-glucosamine:NAD+ 6-oxidoreductase | H2O + 2 NAD+ + UDP-N-acetyl-D-glucosamine ⇌ 2 H+ + 2 NADH + UDP-N-acetyl-D-glucosaminouronate | cytosol | - | - | -
R05332: Acetyl-CoA:D-glucosamine-1-phosphate N-acetyltransferase | Acetyl-CoA + D-Glucosamine 1-phosphate ⇌ CoA + 2-acetamido-2-deoxy-1-O-phosphonato-alpha-D-glucopyranose | cytosol | - | - | -
R02060: D-Glucosamine 1-phosphate 1,6-phosphomutase | D-Glucosamine 1-phosphate ⇌ D-Glucosamine 6-phosphate | cytosol | - | - | -
R01204: Acetyl-CoA:D-glucosamine N-acetyltransferase | Acetyl-CoA + gam ⇌ N-Acetyl-D-glucosamine + CoA | cytosol | - | - | -
R00293: UDPglucose 4,6-hydro-lyase | udpg ⇌ H2O + UDP-4-oxo-6-deoxy-D-glucose | cytosol | - | - | -
R08704: UDP-4-dehydro-6-deoxy-glucose 3,5-epimerase | UDP-4-oxo-6-deoxy-D-glucose ⇌ UDP-4-keto-rhamnose | cytosol | - | - | -
R08705: UDP-L-rhamnose:NADP+ 4-oxidoreductase | H+ + NADPH + UDP-4-keto-rhamnose ⇌ NADP+ + UDP-L-rhamnose | cytosol | - | - | -
R00501: rxn00354 | H2O + 2 NAD+ + UDPgalactose ⇌ 2 H+ + 2 NADH + UDPgalacturonate | cytosol | - | - | -
R02634: UTP:1-Phospho-alpha-D-galacturonate uridylyltransferase | Diphosphate + UDPgalacturonate ⇌ UTP C9H11N2O15P3 + D-Galacturonate 1-phosphate | cytosol | - | - | -
R01980: ATP:D-galacturonate 1-phosphotransferase | ATP C10H12N5O13P3 + D-Galacturonate ⇌ ADP C10H12N5O10P2 + D-Galacturonate 1-phosphate | cytosol | - | - | -
R01471: UTP:alpha-D-xylose-1-phosphate uridylyltransferase | UTP C9H11N2O15P3 + alpha-D-Xylose 1-phosphate ⇌ Diphosphate + UDP-xylose | cytosol | - | - | -
R01473: UDP-L-arabinose 4-epimerase | UDP-L-arabinose ⇌ UDP-xylose | cytosol | - | - | -
R03077: UTP:aldose-1-phosphate nucleotidyltransferase | UTP C9H11N2O15P3 + beta-L-Arabinose 1-phosphate ⇌ Diphosphate + UDP-L-arabinose | cytosol | - | - | -
R02636: UDP-D-galacturonate carboxy-lyase | UDPgalacturonate ⇌ CO2 + UDP-L-arabinose | cytosol | - | - | -
R01386: rxn01009 | UDP-D-glucuronate ⇌ CO2 + UDP-apiose | cytosol | - | - | -
R01387: UDPglucuronate 5'-epimerase | UDP-D-glucuronate ⇌ UDP-L-iduronate | cytosol | - | - | -
R01762: alpha-L-Arabinan arabinofuranohydrolase | H2O + Arabinan ⇌ arab-L + Arabinan | cytosol | - | - | -
R01754: ATP:L-arabinose 1-phosphotransferase | ATP C10H12N5O13P3 + arab-L ⇌ ADP C10H12N5O10P2 + beta-L-Arabinose 1-phosphate | cytosol | - | - | -
R04938: alpha-L-Arabinan arabinofuranohydrolase | H2O ⇌ arab-L | cytosol | - | - | -
R01805: N-Acetylneuraminate 9-phosphate phosphohydrolase | H2O + N-Acetylneuraminate 9-phosphate ⇌ Phosphate + N-Acetylneuraminate | cytosol | - | - | -
R01117: CTP:N-acylneuraminate cytidylyltransferase | CTP C9H12N3O14P3 + N-Acetylneuraminate ⇌ Diphosphate + CMP-N-acetylneuraminate | cytosol | - | - | -
R01115: CMP-N-acetylneuraminate,ferrocytochrome-b5:oxygen oxidoreductase | O2 + 2 H+ + 2 Ferrocytochrome B5 + CMP-N-acetylneuraminate ⇌ H2O + 2 Ferricytochrome b5 + CMP-NeuNGc | cytosol | - | - | -
R00100: NADH:ferricytochrome-b5 oxidoreductase | NADH + 2 Ferricytochrome b5 ⇌ H+ + NAD+ + 2 Ferrocytochrome B5 | cytosol | - | - | -
R01803: N-acetylneuraminate,ferrocytochrome-b5:oxygen oxidoreductase | O2 + 2 H+ + 2 Ferrocytochrome B5 + N-Acetylneuraminate ⇌ H2O + 2 Ferricytochrome b5 + NeuNGc | cytosol | - | - | -
R04215: CTP:N-acylneuraminate cytidylyltransferase | CTP C9H12N3O14P3 + NeuNGc ⇌ Diphosphate + CMP-NeuNGc | cytosol | - | - | -
R02334: [1,4-(N-Acetyl-beta-D-glucosaminyl)]n glycanohydrolase | H2O ⇌ N-Acetyl-D-glucosaminide | cytosol | - | - | -
R02426: CDPglucose 4,6-hydro-lyase | CDP-glucose ⇌ H2O + CDP-4-dehydro-6-deoxy-D-glucose | cytosol | - | - | -
R03391: CDP-4-dehydro-3,6-dideoxy-D-glucose:NAD+ 3-oxydoreductase | H2O + NAD+ + CDP-4-dehydro-3,6-dideoxy-D-glucose ⇌ H+ + NADH + CDP-4-dehydro-6-deoxy-D-glucose | cytosol | - | - | -
R03392: CDP-4-dehydro-3,6-dideoxy-D-glucose:NADP+ 3-oxydoreductase | H2O + NADP+ + CDP-4-dehydro-3,6-dideoxy-D-glucose ⇌ H+ + NADPH + CDP-4-dehydro-6-deoxy-D-glucose | cytosol | - | - | -
R02833: Chitosan N-acetylglucosaminohydrolase | H2O ⇌ D-Glucosaminide | cytosol | - | - | -
R04265: rxn02974 | NADP+ + CDPparatose ⇌ H+ + NADPH + CDP-4-dehydro-3,6-dideoxy-D-glucose | cytosol | - | - | -
R08708: CDP-4-dehydro-3,6-dideoxy-D-glucose 5-epimerase | CDP-4-dehydro-3,6-dideoxy-D-glucose ⇌ CDP-4-dehydro-3,6-dideoxy-D-glucose epimer | cytosol | - | - | -
R08709: CDP-ascarylose:NAD+ 4-oxidoreductase | H+ + NADH + CDP-4-dehydro-3,6-dideoxy-D-glucose epimer ⇌ NAD+ + CDP-ascarylose | cytosol | - | - | -
R08710: CDP-ascarylose:NADP+ 4-oxidoreductase | H+ + NADPH + CDP-4-dehydro-3,6-dideoxy-D-glucose epimer ⇌ NADP+ + CDP-ascarylose | cytosol | - | - | -
R08711: CDP-abequose:NADP+ 4-oxidoreductase | H+ + NADPH + CDP-4-dehydro-3,6-dideoxy-D-glucose ⇌ NADP+ + CDP-abequose | cytosol | - | - | -
R04266: CDP-3,6-dideoxy-D-glucose 2-epimerase | CDPparatose ⇌ CDPtyvelose | cytosol | - | - | -
R05775: UDP-6-sulfo-6-deoxyglucose sulfohydrolase | udpg + so3 ⇌ H2O + UDP-6-sulfoquinovose | cytosol | - | - | -
R07658: rxn07473 | NAD+ + UDP-D-glucuronate ⇌ CO2 + H+ + NADH + UDP-4-keto-pyranose | cytosol | - | - | -
R07659: rxn07474 | glu-L + UDP-4-keto-pyranose ⇌ akg + Uridine 5''-diphospho-{beta}-4-deoxy-4-amino-L-arabinose | cytosol | - | - | -
R04529: UDP-2-acetamido-4-amino-2,4,6-trideoxyglucose:2-oxoglutarate | akg + UDP-2-acetamido-4-amino-2,4,6-trideoxyglucose ⇌ glu-L + UDP-2-acetamido-4-dehydro-2,6-dideoxyglucose | cytosol | - | - | -
R07660: rxn07475 | 10-Formyltetrahydrofolate + Uridine 5''-diphospho-{beta}-4-deoxy-4-amino-L-arabinose ⇌ thf + Uridine 5''-diphospho-{beta}-4-deoxy-4-formamido-L-arabinose | cytosol | - | - | -